A KEGG organism pathway
Organism: Pasteurella multocida subsp. multocida Pm70 (Prokaryotes > Bacteria > other Gammaproteobacteria > Pasteurella)
Projected from a reference pathway through KEGG orthologs, so not all of it need apply to this organism.

## Reaction sequence 1 (genes listed for only part of it)
(1) L-Aspartate => 4-Phospho-L-aspartate. ATP + L-Aspartate <=> ADP + 4-Phospho-L-aspartate (R00480, EC 2.7.2.4). Catalysed by aspartate kinase: PM0937; bifunctional aspartokinase / homoserine dehydrogenase 1: thrA (PM0113).
(2) 4-Phospho-L-aspartate => L-Aspartate 4-semialdehyde. L-Aspartate 4-semialdehyde + Orthophosphate + NADP+ <=> 4-Phospho-L-aspartate + NADPH + H+ (R02291, EC 1.2.1.11). Catalysed by aspartate-semialdehyde dehydrogenase: asd (PM1632).
(3) L-Aspartate 4-semialdehyde <=> L-Homoserine. L-Homoserine + NAD+ <=> L-Aspartate 4-semialdehyde + NADH + H+ (R01773, EC 1.1.1.3). Catalysed by bifunctional aspartokinase / homoserine dehydrogenase 1: thrA. Alternatively: L-Homoserine + NADP+ <=> L-Aspartate 4-semialdehyde + NADPH + H+ (R01775, EC 1.1.1.3). Catalysed by bifunctional aspartokinase / homoserine dehydrogenase 1: thrA.
(4) L-Homoserine <=> O-Succinyl-L-homoserine. Succinyl-CoA + L-Homoserine <=> CoA + O-Succinyl-L-homoserine (R01777, EC 2.3.1.46). Catalysed by homoserine O-acetyltransferase/O-succinyltransferase: met2 (PM0866).
(5) O-Succinyl-L-homoserine => L-Cystathionine. O-Succinyl-L-homoserine + L-Cysteine <=> L-Cystathionine + Succinate (R03260, EC 2.5.1.48). Catalysed by cystathionine gamma-synthase: metB (PM0995).
(6) From the product of step 3: L-Homoserine => O-Phospho-L-homoserine. ATP + L-Homoserine <=> ADP + O-Phospho-L-homoserine (R01771, EC 2.7.1.39). Catalysed by homoserine kinase: thrB (PM0114).
(7) O-Phospho-L-homoserine => L-Cystathionine. Reaction R13363. No gene is listed for this step.
(8) L-Cystathionine => L-Homocysteine. L-Cystathionine + H2O <=> L-Homocysteine + Ammonia + Pyruvate (R01286, EC 4.4.1.13). Catalysed by cysteine-S-conjugate beta-lyase: metC_2 (PM0794).
(9) L-Homocysteine => L-Methionine. 5-Methyltetrahydropteroyltri-L-glutamate + L-Homocysteine <=> Tetrahydropteroyltri-L-glutamate + L-Methionine (R04405, EC 2.1.1.14). Catalysed by 5-methyltetrahydropteroyltriglutamate--homocysteine methyltransferase: metE (PM0420).

## Reaction sequence 2
(1) L-Serine <=> O-Acetyl-L-serine. L-Serine + Acetyl-CoA <=> O-Acetyl-L-serine + CoA (R00586, EC 2.3.1.30). Catalysed by serine O-acetyltransferase: cysE (PM1430).
(2) O-Acetyl-L-serine + Hydrogen sulfide => L-Cysteine. O-Acetyl-L-serine + Hydrogen sulfide <=> L-Cysteine + Acetate (R00897, EC 2.5.1.47). Catalysed by cysteine synthase: cysK (PM1693).

## Reaction sequence 3 (genes listed for only part of it)
(1) L-Methionine => S-Adenosyl-L-methionine. Orthophosphate + Diphosphate + S-Adenosyl-L-methionine <=> ATP + L-Methionine + H2O (R00177, EC 2.5.1.6). Catalysed by S-adenosylmethionine synthetase: metX (PM1027).
(2) S-Adenosyl-L-methionine => S-Adenosyl-L-homocysteine. Reaction R10404. No gene is listed for this step.
(3) S-Adenosyl-L-homocysteine => S-Ribosyl-L-homocysteine. S-Adenosyl-L-homocysteine + H2O <=> S-Ribosyl-L-homocysteine + Adenine (R00194, EC 3.2.2.9). Catalysed by adenosylhomocysteine nucleosidase: pfs (PM0194).
(4) S-Ribosyl-L-homocysteine => L-Homocysteine. S-Ribosyl-L-homocysteine <=> (S)-4,5-Dihydroxypentane-2,3-dione + L-Homocysteine (R01291, EC 4.4.1.21). Catalysed by S-ribosylhomocysteine lyase: PM1054.
(5) L-Homocysteine => L-Cystathionine. Reaction R10305. No gene is listed for this step.
(6) L-Cystathionine <=> L-Cysteine. Reaction R01001. No gene is listed for this step.

## Further reactions
* 5'-Methylthioadenosine => 5-Methylthio-D-ribose. 5'-Methylthioadenosine + H2O <=> Adenine + 5-Methylthio-D-ribose (R01401, EC 3.2.2.9). Catalysed by adenosylhomocysteine nucleosidase: pfs.
* 5'-Methylthioadenosine => S-Methyl-5-thio-D-ribose 1-phosphate. 5'-Methylthioadenosine + Orthophosphate <=> Adenine + S-Methyl-5-thio-D-ribose 1-phosphate (R01402, EC 2.4.2.28). Catalysed by purine-nucleoside/S-methyl-5'-thioadenosine phosphorylase / adenosine deaminase: PM1718.
* Methanethiol => L-Methionine. O-Acetyl-L-homoserine + Methanethiol <=> L-Methionine + Acetate (R00651, EC 2.5.1.49). Catalysed by O-acetylhomoserine (thiol)-lyase: metC_1 (PM0738).
* L-Homoserine => O-Acetyl-L-homoserine. Acetyl-CoA + L-Homoserine <=> CoA + O-Acetyl-L-homoserine (R01776, EC 2.3.1.31). Catalysed by homoserine O-acetyltransferase/O-succinyltransferase: met2.
* O-Acetyl-L-homoserine => L-Homocysteine. O-Acetyl-L-homoserine + Hydrogen sulfide <=> L-Homocysteine + Acetate (R01287, EC 2.5.1.49). Catalysed by O-acetylhomoserine (thiol)-lyase: metC_1.
* O-Acetyl-L-homoserine => L-Homocysteine. O-Acetyl-L-homoserine + Thiosulfate + Thioredoxin + H+ <=> L-Homocysteine + Sulfite + Thioredoxin disulfide + Acetate (R02026). Catalysed by cystathionine gamma-synthase: metB; O-acetylhomoserine (thiol)-lyase: metC_1.
* O-Acetyl-L-homoserine => L-Cystathionine. O-Acetyl-L-homoserine + L-Cysteine <=> L-Cystathionine + Acetate (R03217, EC 2.5.1.48). Catalysed by cystathionine gamma-synthase: metB.
* O-Succinyl-L-homoserine => 2-Oxobutanoate. O-Succinyl-L-homoserine + H2O <=> 2-Oxobutanoate + Succinate + Ammonia (R00999, EC 2.5.1.48). Catalysed by cystathionine gamma-synthase: metB.
* 2-Oxobutanoate <=> (S)-2-Aminobutanoate. (S)-2-Aminobutanoate + 2-Oxoglutarate <=> 2-Oxobutanoate + L-Glutamate (R10991, EC 2.6.1.42). Catalysed by branched-chain amino acid aminotransferase: ivlE (PM0566).
* O-Succinyl-L-homoserine => L-Homocysteine. O-Succinyl-L-homoserine + Hydrogen sulfide <=> L-Homocysteine + Succinate (R01288, EC 2.5.1.48). Catalysed by cystathionine gamma-synthase: metB.
* L-Cysteine <=> Pyruvate. L-Cysteine + H2O <=> Hydrogen sulfide + Pyruvate + Ammonia (R00782, EC 4.4.1.13). Catalysed by cysteine-S-conjugate beta-lyase: metC_2.
* 3-Sulfino-L-alanine => 3-Sulfinylpyruvate. 3-Sulfino-L-alanine + 2-Oxoglutarate <=> 3-Sulfinylpyruvate + L-Glutamate (R02619, EC 2.6.1.1). Catalysed by aspartate aminotransferase: aspC (PM0621).
* L-Cysteine <=> Mercaptopyruvate. L-Cysteine + 2-Oxoglutarate <=> Mercaptopyruvate + Glutamate (R00896, EC 2.6.1.1). Catalysed by aspartate aminotransferase: aspC.
* L-Cysteate <=> 3-Sulfopyruvate. L-Cysteate + 2-Oxoglutarate <=> 3-Sulfopyruvate + L-Glutamate (R02433, EC 2.6.1.1). Catalysed by aspartate aminotransferase: aspC.
* L-Cysteine <=> D-Cysteine (R00903, EC 5.1.1.10). Catalysed by amino-acid racemase: PM1626.
* L-Cystine => Thiocysteine. L-Cystine + H2O <=> Pyruvate + Ammonia + Thiocysteine (R02408, EC 4.4.1.13). Catalysed by cysteine-S-conjugate beta-lyase: metC_2.
* L-Serine => Dehydroalanine. L-Serine <=> Dehydroalanine + H2O (R00590, EC 4.3.1.17). Catalysed by L-serine dehydratase: sdaA (PM0036).
* O-Phospho-L-serine <=> 3-Phosphonooxypyruvate. O-Phospho-L-serine + 2-Oxoglutarate <=> 3-Phosphonooxypyruvate + L-Glutamate (R04173, EC 2.6.1.52). Catalysed by phosphoserine aminotransferase: serC (PM0837).
* 3-Phosphonooxypyruvate <=> 3-Phospho-D-glycerate. 3-Phospho-D-glycerate + NAD+ <=> 3-Phosphonooxypyruvate + NADH + H+ (R01513, EC 1.1.1.95). Catalysed by D-3-phosphoglycerate dehydrogenase / 2-oxoglutarate reductase: serA (PM1671).
* O-Phospho-L-serine => L-Cysteine. O-Phospho-L-serine + Hydrogen sulfide <=> L-Cysteine + Orthophosphate (R07274, EC 2.5.1.47). Catalysed by cysteine synthase: cysK.
* L-Methionine S-oxide => L-Methionine. L-Methionine + Thioredoxin disulfide + H2O <=> L-Methionine S-oxide + Thioredoxin (R02025, EC 1.8.4.14). Catalysed by L-methionine (R)-S-oxide reductase: PM1133.
* (2R)-3-Sulfolactate <=> 3-Sulfopyruvate. (2R)-3-Sulfolactate + NAD+ <=> 3-Sulfopyruvate + NADH + H+ (R07136, EC 1.1.1.37). Catalysed by malate dehydrogenase: mdh_2 (PM0550).

The pathway described above: Cysteine and methionine metabolism - Pasteurella multocida subsp. multocida Pm70
KEGG pathway pmu00270
Class: Metabolism > Amino acid metabolism

Cysteine and methionine are sulfur-containing amino acids. Cysteine is synthesized from serine through different pathways in different organism groups. In bacteria and plants, cysteine is converted from serine (via acetylserine) by transfer of hydrogen sulfide. In animals, methionine-derived homocysteine is used as sulfur source and its condensation product with serine (cystathionine) is converted to cysteine. Cysteine is metabolized to pyruvate in multiple routes. Methionine is an essential amino acid, which animals cannot synthesize. In bacteria and plants, methionine is synthesized from aspartate. S-Adenosylmethionine (SAM), synthesized from methionine and ATP, is a methyl group donor in many important transfer reactions including DNA methylation for regulation of gene expression. SAM may also be used to regenerate methionine in the methionine salvage pathway.

## Modules complete in this genome
* Cysteine biosynthesis, serine => cysteine (M00021)
* Methionine biosynthesis, aspartate => homoserine => methionine (M00017)
